# Cardiolipin Biosynthesis CL(20:4(5Z,8Z,11Z,14Z)/18:2(9Z,12Z)/22:5(4Z,7Z,10Z,13Z,16Z)/22:5(4Z,7Z,10Z,13Z,16Z)) (SMP0029685, PW030562)

Organism: Homo sapiens
Category: Metabolic

## Summary
Cardiolipin (CL) is an important component of the inner mitochondrial membrane where it constitutes about 20% of the total lipid composition. It is essential for the optimal function of numerous enzymes that are involved in mitochondrial energy metabolism. (Wikipedia) Cardiolipin biosynthesis occurs mainly in the mitochondria, but there also exists an alternative synthesis route for CDP-diacylglycerol that takes place in the endoplasmic reticulum. This second route may supplement this pathway. All membrane-localized enzymes are coloured dark green in the image. First, dihydroxyacetone phosphate (or glycerone phosphate) from glycolysis is used by the cytosolic enzyme glycerol-3-phosphate dehydrogenase [NAD(+)] to synthesize sn-glycerol 3-phosphate. Second, the mitochondrial outer membrane enzyme glycerol-3-phosphate acyltransferase esterifies an acyl-group to the sn-1 position of sn-glycerol 3-phosphate to form 1-acyl-sn-glycerol 3-phosphate (lysophosphatidic acid or LPA). Third, the enzyme 1-acyl-sn-glycerol-3-phosphate acyltransferase converts LPA into phosphatidic acid (PA or 1,2-diacyl-sn-glycerol 3-phosphate) by esterifying an acyl-group to the sn-2 position of the glycerol backbone. PA is then transferred to the inner mitochondrial membrane to continue cardiolipin synthesis. Fourth, magnesium-dependent phosphatidate cytidylyltransferase catalyzes the conversion of PA into CDP-diacylglycerol. Fifth, CDP-diacylglycerol--glycerol-3-phosphate 3-phosphatidyltransferase synthesizes phosphatidylglycerophosphate (PGP). Sixth, phosphatidylglycerophosphatase and protein-tyrosine phosphatase dephosphorylates PGP to form phosphatidylglycerol (PG). Last, cardiolipin synthase catalyzes the synthesis of cardiolipin by transferring a phosphatidyl group from a second CDP-diacylglycerol to PG. It requires a divalent metal cation cofactor.

## Reactions
1. NADH + Dihydroxyacetone phosphate + Hydrogen Ion => NAD + Glycerol 3-phosphate; catalyst: Glycerol-3-phosphate dehydrogenase [NAD(+)], cytoplasmic (GPD1)
2. Arachidonyl-CoA + Glycerol 3-phosphate => Coenzyme A + LPA(20:4(5Z,8Z,11Z,14Z)/0:0); catalyst: Glycerol-3-phosphate acyltransferase 1, mitochondrial (GPAM)
3. Linoleoyl-CoA + LPA(20:4(5Z,8Z,11Z,14Z)/0:0) => PA(20:4(5Z,8Z,11Z,14Z)/18:2(9Z,12Z)) + Coenzyme A; catalyst: 1-acyl-sn-glycerol-3-phosphate acyltransferase epsilon (AGPAT5)
4. PA(20:4(5Z,8Z,11Z,14Z)/18:2(9Z,12Z)) + Cytidine triphosphate => CDP-DG(20:4(5Z,8Z,11Z,14Z)/18:2(9Z,12Z)) + Pyrophosphate; catalyst: Phosphatidate cytidylyltransferase 2 (CDS2); EC 2.7.7.41
5. CDP-DG(20:4(5Z,8Z,11Z,14Z)/18:2(9Z,12Z)) + Glycerol 3-phosphate => Cytidine monophosphate + PGP(20:4(5Z,8Z,11Z,14Z)/18:2(9Z,12Z)); catalyst: CDP-diacylglycerol--glycerol-3-phosphate 3-phosphatidyltransferase, mitochondrial (PGS1); EC 2.7.8.5
6. Water + PGP(20:4(5Z,8Z,11Z,14Z)/18:2(9Z,12Z)) => PG(20:4(5Z,8Z,11Z,14Z)/18:2(9Z,12Z)) + Phosphate; catalyst: Phosphatidylglycerophosphatase and protein-tyrosine phosphatase 1 (PTPMT1)
7. PG(20:4(5Z,8Z,11Z,14Z)/18:2(9Z,12Z)) + CDP-DG(22:5(4Z,7Z,10Z,13Z,16Z)/22:5(4Z,7Z,10Z,13Z,16Z)) => Cytidine monophosphate + CL(20:4(5Z,8Z,11Z,14Z)/18:2(9Z,12Z)/22:5(4Z,7Z,10Z,13Z,16Z)/22:5(4Z,7Z,10Z,13Z,16Z)); catalyst: Cardiolipin synthase (CRLS1)

## Linked pathways
Glycolysis via Dihydroxyacetone phosphate

## Proteins
Phosphatidate cytidylyltransferase 2 (CDS2, O95674); Cardiolipin synthase (CRLS1, Q9UJA2); CDP-diacylglycerol--glycerol-3-phosphate 3-phosphatidyltransferase, mitochondrial (PGS1, Q32NB8); Glycerol-3-phosphate acyltransferase 1, mitochondrial (GPAM, Q9HCL2); Glycerol-3-phosphate dehydrogenase [NAD(+)], cytoplasmic (GPD1, P21695); Phosphatidylglycerophosphatase and protein-tyrosine phosphatase 1 (PTPMT1, Q8WUK0); 1-acyl-sn-glycerol-3-phosphate acyltransferase epsilon (AGPAT5, Q9NUQ2)

## Metabolites
Arachidonyl-CoA; CDP-DG(20:4(5Z,8Z,11Z,14Z)/18:2(9Z,12Z)); CDP-DG(22:5(4Z,7Z,10Z,13Z,16Z)/22:5(4Z,7Z,10Z,13Z,16Z)); CL(20:4(5Z,8Z,11Z,14Z)/18:2(9Z,12Z)/22:5(4Z,7Z,10Z,13Z,16Z)/22:5(4Z,7Z,10Z,13Z,16Z)); Coenzyme A; Cytidine monophosphate; Cytidine triphosphate; Dihydroxyacetone phosphate; Glycerol 3-phosphate; Hydrogen Ion; LPA(20:4(5Z,8Z,11Z,14Z)/0:0); Linoleoyl-CoA; NAD; NADH; PA(20:4(5Z,8Z,11Z,14Z)/18:2(9Z,12Z)); PG(20:4(5Z,8Z,11Z,14Z)/18:2(9Z,12Z)); PGP(20:4(5Z,8Z,11Z,14Z)/18:2(9Z,12Z)); Phosphate; Pyrophosphate; Water

## References
PMID 16678169, PMID 21173190, PMID 22409430, PMID 18238778, PMID 16460752, PMID 24549054, PMID 7772607, PMID 14702039, PMID 17974005